Nmb_iTM560 (Fxe/biomodels): Glycine and Serine Metabolism
Organism: an organism or community that the file does not name
8 reactions and 8 genes.
The model file names no subsystems; reactions are grouped by the subsystem or pathway that their identifiers have in BiGG, VMH, KEGG or MetaCyc, so a group may be only a fragment of its pathway.

- NADP+ + D-Serine <=> 2-Aminomalonate semialdehyde + H+ + NADPH in the cytosol. D-serine dehydrogenase, encoded by NMB0924.
- NADP+ + L-Serine <=> 2-Aminomalonate semialdehyde + H+ + NADPH in the cytosol. L-serine dehydrogenase (EC 1.1.1.276), encoded by NMB0924.
- ATP C10H12N5O13P3 + glyc_R => D-Glycerate 2-phosphate + ADP C10H12N5O10P2 + H+ in the cytosol. Glycerate kinase (EC 2.7.1.165, 2.7.1.31), encoded by NMB1268.
- 3-Phospho-D-glycerate + NAD+ + 1e-07 Pyridoxal 5'-phosphate => 3-Phosphohydroxypyruvate + H+ + NADH in the cytosol. Phosphoglycerate dehydrogenase (EC 1.1.1.95), encoded by Orphan.
- 3-Phosphohydroxypyruvate + L-Glutamate + 1e-07 Pyridoxal 5'-phosphate => 2-Oxoglutarate + O-Phospho-L-serine in the cytosol. Phosphoserine transaminase (EC 2.6.1.52), encoded by NMB1640.
- H2O + O-Phospho-L-serine => Phosphate + L-Serine in the cytosol. Phosphoserine phosphatase (L-serine) (EC 3.1.3.3), encoded by NMB0981.
- L-Serine + 5,6,7,8-Tetrahydrofolate <=> Glycine + H2O + 5,10-Methylenetetrahydrofolate in the cytosol. Glycine hydroxymethyltransferase, reversible (EC 2.1.2.1), encoded by NMB1055.
- L-Serine + 1e-07 Pyridoxal 5'-phosphate => Ammonium + Pyruvate in the cytosol. L-serine deaminase (EC 4.3.1.15, 4.3.1.17, 4.3.1.19), encoded by NMB0211 or NMB0878.